Lysine biosynthesis - Sphingomonas sp. FARSPH
KEGG pathway sphf00300
Organism: Sphingomonas sp. FARSPH (Prokaryotes > Bacteria > Alphaproteobacteria > Sphingomonas)
Derived from the reference map by orthology, which does not show that the pathway is active here.
Class: Metabolism > Amino acid metabolism

[Lysine biosynthesis, succinyl-DAP pathway, aspartate => lysine (module M00016, complete in this genome)]
1) L-Aspartate => 4-Phospho-L-aspartate. ATP + L-Aspartate <=> ADP + 4-Phospho-L-aspartate (R00480, EC 2.7.2.4). Catalysed by aspartate kinase: DM480_05180.
2) 4-Phospho-L-aspartate => L-Aspartate 4-semialdehyde. L-Aspartate 4-semialdehyde + Orthophosphate + NADP+ <=> 4-Phospho-L-aspartate + NADPH + H+ (R02291, EC 1.2.1.11). Catalysed by aspartate-semialdehyde dehydrogenase: DM480_12285.
3) L-Aspartate 4-semialdehyde => (2S,4S)-4-Hydroxy-2,3,4,5-tetrahydrodipicolinate. L-Aspartate 4-semialdehyde + Pyruvate <=> (2S,4S)-4-Hydroxy-2,3,4,5-tetrahydrodipicolinate + H2O (R10147, EC 4.3.3.7). Catalysed by 4-hydroxy-tetrahydrodipicolinate synthase: DM480_14940.
4) (2S,4S)-4-Hydroxy-2,3,4,5-tetrahydrodipicolinate => 2,3,4,5-Tetrahydrodipicolinate. 2,3,4,5-Tetrahydrodipicolinate + NAD+ + H2O <=> (2S,4S)-4-Hydroxy-2,3,4,5-tetrahydrodipicolinate + NADH + H+ (R04198, EC 1.17.1.8). Catalysed by 4-hydroxy-tetrahydrodipicolinate reductase: DM480_02435. Alternatively: 2,3,4,5-Tetrahydrodipicolinate + NADP+ + H2O <=> (2S,4S)-4-Hydroxy-2,3,4,5-tetrahydrodipicolinate + NADPH + H+ (R04199, EC 1.17.1.8). Catalysed by 4-hydroxy-tetrahydrodipicolinate reductase: DM480_02435.
5) 2,3,4,5-Tetrahydrodipicolinate => N-Succinyl-2-L-amino-6-oxoheptanedioate. Succinyl-CoA + 2,3,4,5-Tetrahydrodipicolinate + H2O <=> CoA + N-Succinyl-2-L-amino-6-oxoheptanedioate (R04365, EC 2.3.1.117). Catalysed by 2,3,4,5-tetrahydropyridine-2,6-dicarboxylate N-succinyltransferase: dapD (DM480_09650).
6) N-Succinyl-2-L-amino-6-oxoheptanedioate <=> N-Succinyl-LL-2,6-diaminoheptanedioate. N-Succinyl-LL-2,6-diaminoheptanedioate + 2-Oxoglutarate <=> N-Succinyl-2-L-amino-6-oxoheptanedioate + L-Glutamate (R04475, EC 2.6.1.17). Catalysed by acetylornithine/N-succinyldiaminopimelate aminotransferase: DM480_04050.
7) N-Succinyl-LL-2,6-diaminoheptanedioate => LL-2,6-Diaminoheptanedioate. N-Succinyl-LL-2,6-diaminoheptanedioate + H2O <=> Succinate + LL-2,6-Diaminoheptanedioate (R02734, EC 3.5.1.18). Catalysed by succinyl-diaminopimelate desuccinylase: DM480_01510.
8) LL-2,6-Diaminoheptanedioate <=> meso-2,6-Diaminoheptanedioate (R02735, EC 5.1.1.7). Catalysed by diaminopimelate epimerase: dapF (DM480_08040).
9) meso-2,6-Diaminoheptanedioate => L-Lysine. meso-2,6-Diaminoheptanedioate <=> L-Lysine + CO2 (R00451, EC 4.1.1.20). Catalysed by diaminopimelate decarboxylase: DM480_00945, lysA (DM480_07085), lysA (DM480_14350).

[Further reactions]
meso-2,6-Diaminoheptanedioate => UDP-N-acetylmuramoyl-L-alanyl-gamma-D-glutamyl-meso-2,6-diaminopimelate. ATP + UDP-N-acetylmuramoyl-L-alanyl-D-glutamate + meso-2,6-Diaminoheptanedioate <=> ADP + Orthophosphate + UDP-N-acetylmuramoyl-L-alanyl-gamma-D-glutamyl-meso-2,6-diaminopimelate (R02788, EC 6.3.2.13). Catalysed by UDP-N-acetylmuramoyl-L-alanyl-D-glutamate--2,6-diaminopimelate ligase: DM480_11435.
UDP-N-acetylmuramoyl-L-alanyl-gamma-D-glutamyl-meso-2,6-diaminopimelate => UDP-N-acetylmuramoyl-L-alanyl-D-glutamyl-6-carboxy-L-lysyl-D-alanyl-D-alanine. ATP + UDP-N-acetylmuramoyl-L-alanyl-gamma-D-glutamyl-meso-2,6-diaminopimelate + D-Alanyl-D-alanine <=> ADP + Orthophosphate + UDP-N-acetylmuramoyl-L-alanyl-D-glutamyl-6-carboxy-L-lysyl-D-alanyl-D-alanine (R04617, EC 6.3.2.10). Catalysed by UDP-N-acetylmuramoyl-tripeptide--D-alanyl-D-alanine ligase: DM480_11440.
L-Homoserine <=> L-Aspartate 4-semialdehyde. L-Homoserine + NAD+ <=> L-Aspartate 4-semialdehyde + NADH + H+ (R01773, EC 1.1.1.3). Catalysed by homoserine dehydrogenase: DM480_09805.
L-Homoserine <=> L-Aspartate 4-semialdehyde. L-Homoserine + NADP+ <=> L-Aspartate 4-semialdehyde + NADPH + H+ (R01775, EC 1.1.1.3). Catalysed by homoserine dehydrogenase: DM480_09805.

[Compounds on the reference map, across all species]
Acetyl-CoA; 2-Oxoglutarate; L-Lysine; L-Aspartate; L-Homoserine; 2-Oxoadipate; L-Aspartate 4-semialdehyde; N6-(L-1,3-Dicarboxypropyl)-L-lysine; LL-2,6-Diaminoheptanedioate; meso-2,6-Diaminoheptanedioate; L-2-Aminoadipate; (R)-2-Hydroxybutane-1,2,4-tricarboxylate; 4-Phospho-L-aspartate; L-2-Amino-6-oxoheptanedioate; 2,3,4,5-Tetrahydrodipicolinate; (Z)-But-1-ene-1,2,4-tricarboxylate; L-2-Aminoadipate 6-semialdehyde; N6-Acetyl-LL-2,6-diaminoheptanedioate; N-Succinyl-LL-2,6-diaminoheptanedioate; N-Succinyl-2-L-amino-6-oxoheptanedioate; UDP-N-acetylmuramoyl-L-alanyl-gamma-D-glutamyl-meso-2,6-diaminopimelate; UDP-N-acetylmuramoyl-L-alanyl-D-glutamyl-6-carboxy-L-lysyl-D-alanyl-D-alanine; alpha-Aminoadipoyl-S-acyl enzyme; N-Acetyl-L-2-amino-6-oxopimelate; L-2-Aminoadipate adenylate; Homoisocitrate; L-Pyrrolysine; LysW-gamma-L-alpha-aminoadipate; LysW-gamma-L-alpha-aminoadipyl 6-phosphate; LysW-gamma-L-alpha-aminoadipate 6-semialdehyde; LysW-gamma-L-lysine; (2S,4S)-4-Hydroxy-2,3,4,5-tetrahydrodipicolinate; (2R,3R)-3-Methylornithine; (2R,3R)-3-Methylornithinyl-N6-lysine; (2R,3R)-3-Methylglutamyl-5-semialdehyde-N6-lysine

[Modules complete in this genome]
Lysine biosynthesis, succinyl-DAP pathway, aspartate => lysine (M00016)

[Related pathways]
Glycolysis / Gluconeogenesis; Citrate cycle (TCA cycle); Alanine, aspartate and glutamate metabolism; Glycine, serine and threonine metabolism; Lysine degradation; Peptidoglycan biosynthesis; Pyruvate metabolism
